A KEGG organism pathway
Organism: Salmonella enterica subsp. enterica serovar Typhimurium SL1344 (Prokaryotes > Bacteria > Enterobacteria > Salmonella)
The steps and any description are KEGG's general ones. This genome's genes are matched to them by orthology.

## Reaction sequence 1
1) alpha-D-Glucose => alpha-D-Glucose 6-phosphate. ATP + alpha-D-Glucose <=> ADP + alpha-D-Glucose 6-phosphate (R01786, EC 2.7.1.2). Catalysed by glucokinase: glk (SL1344_2371).
2) alpha-D-Glucose 6-phosphate <=> D-Fructose 6-phosphate (R13199, EC 5.3.1.9). Catalysed by glucose-6-phosphate isomerase: pgi (SL1344_4157); glucose-6-phosphate isomerase, archaeal: SL1344_2741.
3) D-Fructose 6-phosphate => D-Fructose 1,6-bisphosphate. ATP + D-Fructose 6-phosphate <=> ADP + D-Fructose 1,6-bisphosphate (R00756, EC 2.7.1.11). Catalysed by 6-phosphofructokinase 1: pfkA (SL1344_4011); 6-phosphofructokinase 2: pfkB (SL1344_1261).
4) D-Fructose 1,6-bisphosphate <=> Glycerone phosphate + D-Glyceraldehyde 3-phosphate (R01068, EC 4.1.2.13). Catalysed by fructose-bisphosphate aldolase, class II: fba (SL1344_3044); fructose-bisphosphate aldolase, class I: fbaB (SL1344_2118).
5) Glycerone phosphate <=> D-Glyceraldehyde 3-phosphate. D-Glyceraldehyde 3-phosphate <=> Glycerone phosphate (R01015, EC 5.3.1.1). Catalysed by triosephosphate isomerase (TIM): tpiA (SL1344_4030).
6) D-Glyceraldehyde 3-phosphate <=> 3-Phospho-D-glyceroyl phosphate. D-Glyceraldehyde 3-phosphate + Orthophosphate + NAD+ <=> 3-Phospho-D-glyceroyl phosphate + NADH + H+ (R01061, EC 1.2.1.12). Catalysed by glyceraldehyde 3-phosphate dehydrogenase (phosphorylating): gapA (SL1344_1225).
7) 3-Phospho-D-glyceroyl phosphate <=> 3-Phospho-D-glycerate. ATP + 3-Phospho-D-glycerate <=> ADP + 3-Phospho-D-glyceroyl phosphate (R01512, EC 2.7.2.3). Catalysed by phosphoglycerate kinase: pgk (SL1344_3045).
8) 3-Phospho-D-glycerate <=> 2-Phospho-D-glycerate. 2-Phospho-D-glycerate <=> 3-Phospho-D-glycerate (R01518, EC 5.4.2.11, 5.4.2.12). Catalysed by 2,3-bisphosphoglycerate-dependent phosphoglycerate mutase: gpmA (SL1344_0749); 2,3-bisphosphoglycerate-independent phosphoglycerate mutase: pmgI (SL1344_3670); 2,3-bisphosphoglycerate-dependent phosphoglycerate mutase: gpmB (SL1344_4512).
9) 2-Phospho-D-glycerate <=> Phosphoenolpyruvate. 2-Phospho-D-glycerate <=> Phosphoenolpyruvate + H2O (R00658, EC 4.2.1.11). Catalysed by enolase 1/2/3: eno (SL1344_2931).
10) Phosphoenolpyruvate => Pyruvate. ATP + Pyruvate <=> ADP + Phosphoenolpyruvate (R00200, EC 2.7.1.40). Catalysed by pyruvate kinase: pykF (SL1344_1312), pykA (SL1344_1822).

## Reaction sequence 2
1) Oxaloacetate => Phosphoenolpyruvate. ATP + Oxaloacetate <=> ADP + Phosphoenolpyruvate + CO2 (R00341, EC 4.1.1.49). Catalysed by phosphoenolpyruvate carboxykinase (ATP): pckA (SL1344_3467).
2) Phosphoenolpyruvate <=> 2-Phospho-D-glycerate. Reaction R00658 (eno), as in step 9 of reaction sequence 1.
3) 2-Phospho-D-glycerate <=> 3-Phospho-D-glycerate. Reaction R01518 (gpmA, pmgI, gpmB), as in step 8 of reaction sequence 1.
4) 3-Phospho-D-glycerate <=> 3-Phospho-D-glyceroyl phosphate. Reaction R01512 (pgk), as in step 7 of reaction sequence 1.
5) 3-Phospho-D-glyceroyl phosphate <=> D-Glyceraldehyde 3-phosphate. Reaction R01061 (gapA), as in step 6 of reaction sequence 1.
6) D-Glyceraldehyde 3-phosphate <=> Glycerone phosphate. Reaction R01015 (tpiA), as in step 5 of reaction sequence 1.
7) Glycerone phosphate + D-Glyceraldehyde 3-phosphate <=> D-Fructose 1,6-bisphosphate. Reaction R01068 (fba, fbaB), as in step 4 of reaction sequence 1.
8) D-Fructose 1,6-bisphosphate => D-Fructose 6-phosphate. D-Fructose 1,6-bisphosphate + H2O <=> D-Fructose 6-phosphate + Orthophosphate (R00762, EC 3.1.3.11). Catalysed by fructose-1,6-bisphosphatase II: glpX (SL1344_4034); fructose-1,6-bisphosphatase I: fbp (SL1344_4348).

## Reaction sequence 3
1) Pyruvate + Thiamin diphosphate => 2-(alpha-Hydroxyethyl)thiamine diphosphate. Pyruvate + Thiamin diphosphate <=> 2-(alpha-Hydroxyethyl)thiamine diphosphate + CO2 (R00014, EC 1.2.4.1). Catalysed by pyruvate dehydrogenase E1 component: aceE (SL1344_0152).
2) 2-(alpha-Hydroxyethyl)thiamine diphosphate + Enzyme N6-(lipoyl)lysine <=> [Dihydrolipoyllysine-residue acetyltransferase] S-acetyldihydrolipoyllysine + Thiamin diphosphate (R03270, EC 1.2.4.1). Catalysed by pyruvate dehydrogenase E1 component: aceE.
3) [Dihydrolipoyllysine-residue acetyltransferase] S-acetyldihydrolipoyllysine <=> Acetyl-CoA + Enzyme N6-(dihydrolipoyl)lysine. Acetyl-CoA + Enzyme N6-(dihydrolipoyl)lysine <=> CoA + [Dihydrolipoyllysine-residue acetyltransferase] S-acetyldihydrolipoyllysine (R02569, EC 2.3.1.12). Catalysed by pyruvate dehydrogenase E2 component (dihydrolipoyllysine-residue acetyltransferase): aceF (SL1344_0153).
  Alternative to steps 1-3: Pyruvate => Acetyl-CoA. Pyruvate + CoA + NAD+ <=> Acetyl-CoA + CO2 + NADH + H+ (R00209, EC 1.2.1.104). Catalysed by pyruvate dehydrogenase E1 component: aceE; dihydrolipoyl dehydrogenase: lpdA (SL1344_0154); pyruvate dehydrogenase E2 component (dihydrolipoyllysine-residue acetyltransferase): aceF. Alternatively: 2 Reduced ferredoxin + Acetyl-CoA + CO2 + 2 H+ <=> 2 Oxidized ferredoxin + Pyruvate + CoA (R01196, EC 1.2.7.1). Catalysed by pyruvate-ferredoxin/flavodoxin oxidoreductase: nifJ (SL1344_1581). Alternatively: Pyruvate + CoA + Oxidized flavodoxin <=> Acetyl-CoA + CO2 + Reduced flavodoxin (R10866, EC 1.2.8.1). Catalysed by pyruvate-ferredoxin/flavodoxin oxidoreductase: nifJ.
4) Enzyme N6-(dihydrolipoyl)lysine <=> Enzyme N6-(lipoyl)lysine. Enzyme N6-(dihydrolipoyl)lysine + NAD+ <=> Enzyme N6-(lipoyl)lysine + NADH + H+ (R07618, EC 1.8.1.4). Catalysed by dihydrolipoyl dehydrogenase: lpdA.

## Further reactions
  alpha-D-Glucose <=> beta-D-Glucose (R01602, EC 5.1.3.3). Catalysed by aldose 1-epimerase: galM (SL1344_0750), yihR (SL1344_3966).
  beta-D-Glucose => beta-D-Glucose 6-phosphate. ATP + beta-D-Glucose <=> ADP + beta-D-Glucose 6-phosphate (R01600, EC 2.7.1.2). Catalysed by glucokinase: glk.
  alpha-D-Glucose 6-phosphate <=> beta-D-Glucose 6-phosphate (R02739, EC 5.1.3.15, 5.3.1.9). Catalysed by glucose-6-phosphate 1-epimerase: yeaD (SL1344_1224); glucose-6-phosphate isomerase: pgi; glucose-6-phosphate isomerase, archaeal: SL1344_2741.
  alpha-D-Glucose 6-phosphate <=> beta-D-Fructose 6-phosphate (R02740, EC 5.3.1.9). Catalysed by glucose-6-phosphate isomerase: pgi; glucose-6-phosphate isomerase, archaeal: SL1344_2741.
  Pyruvate <=> Phosphoenolpyruvate. ATP + Pyruvate + H2O <=> AMP + Phosphoenolpyruvate + Orthophosphate (R00199, EC 2.7.9.2). Catalysed by pyruvate, water dikinase: pps (SL1344_1283).
  Acetate => Acetyl-CoA. ATP + Acetate + CoA <=> AMP + Diphosphate + Acetyl-CoA (R00235, EC 6.2.1.1). Catalysed by acetyl-CoA synthetase: acs (SL1344_4211).
  Acetaldehyde <=> Acetate. Acetaldehyde + NADP+ + H2O <=> Acetate + NADPH + H+ (R00711, EC 1.2.1.-). Catalysed by aldehyde dehydrogenase: aldB (SL1344_3645).
  Ethanol <=> Acetaldehyde. Ethanol + NADP+ <=> Acetaldehyde + NADPH + H+ (R00746, EC 1.1.1.2). Catalysed by alcohol/geraniol dehydrogenase (NADP+): yjgB (SL1344_4416).
  Ethanol <=> Acetaldehyde. Ethanol + NAD+ <=> Acetaldehyde + NADH + H+ (R00754, EC 1.1.1.1). Catalysed by alcohol dehydrogenase: SL1344_3993; S-(hydroxymethyl)glutathione dehydrogenase / alcohol dehydrogenase: adhC (SL1344_1557); alcohol dehydrogenase: eutG (SL1344_2424); acetaldehyde dehydrogenase / alcohol dehydrogenase: adh (SL1344_1680); alcohol dehydrogenase, propanol-preferring: adhP (SL1344_1497).
  D-Glucose 1-phosphate => alpha-D-Glucose. D-Glucose 1-phosphate + H2O <=> alpha-D-Glucose + Orthophosphate (R00947, EC 3.1.3.10). Catalysed by glucose-1-phosphatase: agp (SL1344_1056); glucose-1-phosphatase: yihX (SL1344_3972).
  D-Glucose 1-phosphate <=> alpha-D-Glucose 6-phosphate (R00959, EC 5.4.2.2). Catalysed by phosphoglucomutase: pgm (SL1344_0680).
  D-Glucose => alpha-D-Glucose 6-phosphate. Protein N(pi)-phospho-L-histidine + D-Glucose <=> Protein histidine + alpha-D-Glucose 6-phosphate (R02738, EC 2.7.1.199). Catalysed by sugar PTS system EIIA component: crr (SL1344_2396); glucose PTS system EIICB or EIICBA component: ptsG (SL1344_1140); glucose PTS system EIICBA or EIICB component: SL1344_2742.
  Salicin => Salicin 6-phosphate. Protein N(pi)-phospho-L-histidine + Salicin <=> Protein histidine + Salicin 6-phosphate (R04394, EC 2.7.1.-). Catalysed by sugar PTS system EIIA component: crr.
  Salicin 6-phosphate => beta-D-Glucose 6-phosphate. Salicin 6-phosphate + H2O <=> Salicyl alcohol + beta-D-Glucose 6-phosphate (R05134, EC 3.2.1.86). Catalysed by 6-phospho-beta-glucosidase: celF (SL1344_1251); 6-phospho-beta-glucosidase: bglA (SL1344_3027), SL1344_3740.
  Arbutin => Arbutin 6-phosphate. Protein N(pi)-phospho-L-histidine + Arbutin <=> Protein histidine + Arbutin 6-phosphate (R05132, EC 2.7.1.-). Catalysed by sugar PTS system EIIA component: crr.
  Arbutin 6-phosphate => beta-D-Glucose 6-phosphate. Arbutin 6-phosphate + H2O <=> Hydroquinone + beta-D-Glucose 6-phosphate (R05133, EC 3.2.1.86). Catalysed by 6-phospho-beta-glucosidase: celF; 6-phospho-beta-glucosidase: bglA, SL1344_3740.

## Compounds on the reference map, across all species
Pyruvate; Acetyl-CoA; D-Glucose; Acetate; Oxaloacetate; Thiamin diphosphate; Phosphoenolpyruvate; Acetaldehyde; D-Fructose 6-phosphate; D-Glucose 1-phosphate; Glycerone phosphate; D-Glyceraldehyde 3-phosphate; (S)-Lactate; 3-Phospho-D-glycerate; beta-D-Glucose; 3-Phospho-D-glyceroyl phosphate; alpha-D-Glucose; D-Fructose 1,6-bisphosphate; Ethanol; 2-Phospho-D-glycerate; alpha-D-Glucose 6-phosphate; 2,3-Bisphospho-D-glycerate; beta-D-Glucose 6-phosphate; Salicin; 2-(alpha-Hydroxyethyl)thiamine diphosphate; Arbutin; Arbutin 6-phosphate; Salicin 6-phosphate; Enzyme N6-(lipoyl)lysine; Enzyme N6-(dihydrolipoyl)lysine; [Dihydrolipoyllysine-residue acetyltransferase] S-acetyldihydrolipoyllysine

This pathway is Glycolysis / Gluconeogenesis - Salmonella enterica subsp. enterica serovar Typhimurium SL1344.
KEGG pathway sey00010
Class: Metabolism > Carbohydrate metabolism

Glycolysis is the process of converting glucose into pyruvate and generating small amounts of ATP (energy) and NADH (reducing power). It is a central pathway that produces important precursor metabolites: six-carbon compounds of glucose-6P and fructose-6P and three-carbon compounds of glycerone-P, glyceraldehyde-3P, glycerate-3P, phosphoenolpyruvate, and pyruvate. Acetyl-CoA, another important precursor metabolite, is produced by oxidative decarboxylation of pyruvate. When the enzyme genes of this pathway are examined in completely sequenced genomes, the reaction steps of three-carbon compounds from glycerone-P to pyruvate form a conserved core module, which is found in almost all organisms and which sometimes contains operon structures in bacterial genomes. Gluconeogenesis is a synthesis pathway of glucose from noncarbohydrate precursors. It is essentially a reversal of glycolysis with minor variations of alternative paths.

## Modules complete in this genome
  Glycolysis, core module involving three-carbon compounds (M00002)
  Gluconeogenesis, oxaloacetate => fructose-6P (M00003)
  Glycolysis (Embden-Meyerhof pathway), glucose => pyruvate (M00001)
  Pyruvate oxidation, pyruvate => acetyl-CoA (M00307)

## Related pathways
  Citrate cycle (TCA cycle); Pentose phosphate pathway; Starch and sucrose metabolism; Pyruvate metabolism; Propanoate metabolism; Carbon fixation by Calvin cycle
